Beta-alanine metabolism in Staphylococcus aureus 3957
Subsystem of AGORA2 Staphylococcus aureus 3957, a genome-scale metabolic model of Staphylococcus aureus 3957, version 2.01. It holds 4 reactions and 3 genes.

1. Aminobutyraldehyde Dehydrogenase (ABUTD), EC 1.2.1.-, 1.2.1.19, 1.2.1.3
   4-Aminobutanal + H2O + NAD+ → 4-Aminobutanoate + 2 H+ + NADH  (cytosol)
   Genes: G348_RS0103675 or G348_RS0101945

2. 4-Aminobutyraldehyde:nad[c]+ oxidoreductase (ABUTR), EC 1.2.1.3
   4-Aminobutanal + H2O + NADP+ ⇌ 4-Aminobutanoate + 2 H+ + NADPH  (cytosol)
   Genes: G348_RS0101945 or G348_RS0103675

3. Aspartate 1-Decarboxylase (ASP1DC), EC 4.1.1.11, 4.1.1.15
   L-aspartate + H+ → beta-alanine + CO2  (cytosol)
   Genes: 1278071.4.1058.peg

4. Beta-Aminopropion Aldehyde:NAD+ Oxidoreductase (BAMPPALDOX)
   beta-Aminopropion aldehyde + H2O + NAD+ → beta-alanine + 2 H+ + NADH  (cytosol)
   Genes: G348_RS0101945 or G348_RS0103675

Genes: G348_RS0103675, G348_RS0101945, 1278071.4.1058.peg